# Pentose and glucuronate interconversions - Caloramator sp. Dgby_cultured_2
KEGG pathway cald00040
Organism: Caloramator sp. Dgby_cultured_2 (Prokaryotes > Bacteria > Clostridia > Caloramator)
The steps and any description are KEGG's general ones. This genome's genes are matched to them by orthology.
Class: Metabolism > Carbohydrate metabolism

Reactions:
- D-Ribulose 5-phosphate <=> D-Xylulose 5-phosphate (R01529, EC 5.1.3.1). Catalysed by ribulose-phosphate 3-epimerase: rpe (PWK10_06605).
- D-Ribulose 1-phosphate <=> Glycerone phosphate + Glycolaldehyde (R12696, EC 4.1.2.17). Catalysed by L-fuculose-phosphate aldolase: PWK10_05205.
